Organism: Homo sapiens
Category: Metabolic

Description
A triglyceride (TG, triacylglycerol, TAG, or triacylglyceride) is an ester derived from glycerol and three fatty acids. Triglycerides are the main constituents of body fat in humans and other animals, as well as vegetable fat. They are also present in the blood to enable the bidirectional transference of adipose fat and blood glucose from the liver, and are a major component of human skin oils. (Wikipedia) De novo biosynthesis of triglycerides is also known as the phosphatidic acid pathway, and it is mainly associated with the liver and adipose tissue. All membrane-localized enzymes are coloured dark green in the image. First, dihydroxyacetone phosphate (or glycerone phosphate) from glycolysis is used by the cytosolic enzyme glycerol-3-phosphate dehydrogenase [NAD(+)] to synthesize sn-glycerol 3-phosphate. Second, the mitochondrial outer membrane enzyme glycerol-3-phosphate acyltransferase esterifies an acyl-group to the sn-1 position of sn-glycerol 3-phosphate to form 1-acyl-sn-glycerol 3-phosphate (lysophosphatidic acid or LPA). The next three steps are localized to the endoplasmic reticulum membrane. The enzyme 1-acyl-sn-glycerol-3-phosphate acyltransferase converts LPA into phosphatidic acid (1,2-diacyl-sn-glycerol 3-phosphate) by esterifying an acyl-group to the sn-2 position of the glycerol backbone. Next, magnesium-dependent phosphatidate phosphatase catalyzes the conversion of phosphatidic acid into diacylglycerol. Last, the enzyme diacylglycerol O-acyltransferase synthesizes triacylglycerol from diacylglycerol and a fatty acyl-CoA.

Proteins
Glycerol-3-phosphate acyltransferase 1, mitochondrial (GPAM, Q9HCL2); Glycerol-3-phosphate dehydrogenase [NAD(+)], cytoplasmic (GPD1, P21695); 1-acyl-sn-glycerol-3-phosphate acyltransferase alpha (AGPAT1, Q99943); Diacylglycerol O-acyltransferase 1 (DGAT1, O75907); Phosphatidate phosphatase LPIN1 (LPIN1, Q14693)

Metabolites
Anteisopentacosanoyl-CoA; Coenzyme A; DG(a-25:0/i-24:0/0:0); Dihydroxyacetone phosphate; Glycerol 3-phosphate; Hydrogen Ion; Isotetracosanoyl-CoA; LPA(a-25:0/0:0); NAD; NADH; PA(a-25:0/i-24:0); Phosphate; TG(a-25:0/i-24:0/14:0); Tetradecanoyl-CoA; Water

Reactions
1. NADH + Dihydroxyacetone phosphate + Hydrogen Ion => NAD + Glycerol 3-phosphate; enzyme: Glycerol-3-phosphate dehydrogenase [NAD(+)], cytoplasmic (GPD1)
2. Anteisopentacosanoyl-CoA + Glycerol 3-phosphate => Coenzyme A + LPA(a-25:0/0:0); enzyme: Glycerol-3-phosphate acyltransferase 1, mitochondrial (GPAM)
3. Isotetracosanoyl-CoA + LPA(a-25:0/0:0) => Coenzyme A + PA(a-25:0/i-24:0); enzyme: 1-acyl-sn-glycerol-3-phosphate acyltransferase alpha (AGPAT1)
4. Water + PA(a-25:0/i-24:0) => DG(a-25:0/i-24:0/0:0) + Phosphate; enzyme: Phosphatidate phosphatase LPIN1 (LPIN1)
5. DG(a-25:0/i-24:0/0:0) + Tetradecanoyl-CoA => Coenzyme A + TG(a-25:0/i-24:0/14:0); enzyme: Diacylglycerol O-acyltransferase 1 (DGAT1)

Linked pathways
Glycolysis via Dihydroxyacetone phosphate

References
PMID 18238778, PMID 21873652, PMID 16214399, PMID 8944226, PMID 24549054, PMID 7772607, PMID 14702039, PMID 17974005

Pathway: De Novo Triacylglycerol Biosynthesis TG(a-25:0/i-24:0/14:0) (SMP0039580, PW040484)